Redox Metabolism in Arthrobacter crystallopoietes DSM 20117
Subsystem of EMBL GEMs Arthrobacter crystallopoietes DSM 20117, a genome-scale metabolic model of Arthrobacter crystallopoietes DSM 20117. It holds 7 reactions and 11 genes.
The model file names no subsystems; reactions are grouped by the subsystem or pathway that their identifiers have in BiGG, VMH, KEGG or MetaCyc, so a group may be only a fragment of its pathway.

1. BMNMSHS
   Mycothiol (reduced) + Bimane → 2 H+ + Bimane conjugated mycothiol (mtb)  (cytosol)

2. Cys-1D-myo-inositol 2-deoxy-D-glucopyranoside synthase (CIGAMS)
   ATP + L-Cysteine + 1D-myo-inositol 2-deoxy-D-glucopyranoside → AMP + 2 H+ + Diphosphate + Cys-1D-myo-inositol 2-deoxy-D-glucopyranoside  (cytosol)
   Genes: WP_074702382.1

3. CYTBD2
   2 H+ [cytosol] + Menaquinol 8 [cytosol] + 0.5 O2 [cytosol] → H2O [cytosol] + Menaquinone 8 [cytosol] + 2 H+ [extracellular space]
   Genes: WP_074699324.1 and WP_074702568.1 and WP_074702569.1 and WP_074702570.1

4. MYCTR
   Nicotinamide adenine dinucleotide phosphate + 2 Mycothiol (reduced) ⇌ H+ + Nicotinamide adenine dinucleotide phosphate - reduced + Mycothiol (oxidized - dimer)  (cytosol)
   Genes: WP_074702624.1

5. MYCTR2
   Oxidized glutathione + 2 Mycothiol (reduced) ⇌ 2 Reduced glutathione + Mycothiol (oxidized - dimer)  (cytosol)
   Genes: WP_074702624.1

6. Peroxidase (multiple substrates) (PRDX), EC 1.11.1.7
   Hydrogen peroxide + Methanol → Formaldehyde + 2 H2O  (cytosol)
   Genes: WP_074699132.1

7. Aldehyde dehydrogenase  formaldehyde  NAD (ALDD1), EC 1.2.1.46
   Formaldehyde + H2O + Nicotinamide adenine dinucleotide → Formate + 2 H+ + Nicotinamide adenine dinucleotide - reduced  (cytosol)
   Genes: WP_074699556.1 or WP_074699719.1 or WP_074702199.1 or WP_074703091.1